Carbohydrate Metabolism in an organism or community that the file does not name
Subsystem of SRR9275410.asm1 (Gibbons-Lab/2021_microbiome_course_data), a genome-scale metabolic model of an organism or community that the file does not name. It holds 5 reactions and 2 genes.
The model file names no subsystems; reactions are grouped by the subsystem or pathway that their identifiers have in BiGG, VMH, KEGG or MetaCyc, so a group may be only a fragment of its pathway.

1. Alpha-D-Glucose 1-epimerase
   D-Glucose <-> Beta-D-Glucose  (cytosol)

2. ATP D-glucose 6-phosphotransferase
   ATP + Beta-D-Glucose -> ADP + Beta D glucose 6 phosphate + H+  (cytosol)
   Genes: k141_14_80

3. Hexokinase (D-glucose:ATP)
   ATP + D-Glucose -> ADP + D-Glucose 6-phosphate + H+  (cytosol)
   Genes: k141_14_80

4. Hexokinase (D-fructose:ATP)
   ATP + D-Fructose -> ADP + D-Fructose 6-phosphate + H+  (cytosol)
   Genes: k141_48_19

5. Ribokinase reversible
   ATP + D-Ribose -> ADP + Alpha-D-Ribose 5-phosphate + H+  (cytosol)
   Genes: k141_48_19